One subsystem of 1780378.0 (lanl/friendlyNets), a genome-scale metabolic model of Clostridiales bacterium CHKCI001: 5 reactions and 4 genes.
The model file names no subsystems; reactions are grouped by the subsystem or pathway that their identifiers have in BiGG, VMH, KEGG or MetaCyc, so a group may be only a fragment of its pathway.

1. ATP:D-fructose-1-phosphate 6-phosphotransferase, EC 2.7.1.56
   ATP + D-fructose-1-phosphate → ADP + H+ + D-fructose-1,6-bisphosphate  (cytosol)
   Genes: MCX7950553.1

2. D-Fructose 1-phosphate D-glyceraldehyde-3-phosphate-lyase, EC 4.1.2.13
   D-fructose-1-phosphate ⇌ D-Glyceraldehyde + Glycerone-phosphate  (cytosol)
   Genes: MCX7951471.1

3. D-Mannose 6-phosphate 1,6-phosphomutase, EC 5.4.2.8
   D-mannose-6-phosphate ⇌ D-Mannose1-phosphate  (cytosol)
   Genes: MCX7950471.1

4. GTP:alpha-D-mannose-1-phosphate guanylyltransferase, EC 2.7.7.13
   GTP + D-Mannose1-phosphate → GDP-mannose + PPi  (cytosol)
   Genes: MCX7950693.1

5. GDP:D-mannose-1-phosphate guanylyltransferase, EC 2.7.7.22
   GDP + D-Mannose1-phosphate → Phosphate + GDP-mannose  (cytosol)
   Genes: MCX7950693.1

Subsystem: Fructose and mannose metabolism